AGORA2 Enterococcus faecalis 599: genome-scale metabolic model of Enterococcus faecalis 599 (version 2.01)
AGORA2 reconstructs the metabolism of human-associated microbes: drafts from KBase/ModelSEED refined with the DEMETER pipeline (Heinken et al. 2023, PMID 36658342).

The model has 1563 reactions, 1487 metabolites and 1134 genes. Metabolites by compartment: cytosol 1312, extracellular space 175.

Subsystems (reactions, genes):
- Exchange/demand reaction: 187, 138
- Transport, extracellular: 176, 192
- Glycerophospholipid metabolism: 171, 62
- Fatty acid synthesis: 117, 7
- Nucleotide interconversion: 74, 59
- Cell wall biosynthesis: 59, 46
- Glycolysis/gluconeogenesis: 35, 62
- Xenobiotics metabolism: 34, 29
- Folate metabolism: 27, 31
- Ubiquinone and other terpenoid-quinone biosynthesis: 25, 11
- Pentose phosphate pathway: 24, 34
- Pyruvate metabolism: 23, 46
- Arginine and proline metabolism: 23, 37
- Purine catabolism: 23, 32
- Pyrimidine synthesis: 22, 18
- Fructose and mannose metabolism: 21, 35
- Pyrimidine catabolism: 20, 24
- Starch and sucrose metabolism: 20, 20
- Valine, leucine, and isoleucine metabolism: 19, 11
- Methionine and cysteine metabolism: 19, 30
- Peptide metabolism: 18, 2
- Flavonoid, isoflavonoid, and polyphenol metabolism: 17, 16
- Pentose and glucuronate interconversions: 16, 21
- Reactions with no subsystem: 16, 20
- Aminosugar metabolism: 15, 25
- Terpenoid backbone biosynthesis: 15, 13
- Glycine, serine, alanine, and threonine metabolism: 14, 18
- NAD metabolism: 14, 18
- Phenylalanine metabolism: 13, 16
- Vitamin B12 metabolism: 12, 2
- Inositol phosphate metabolism: 11, 11
- Purine synthesis: 11, 14
- Miscellaneous: 11, 18
- Thiamine metabolism: 11, 20
- CoA synthesis: 10, 12
- Galactose metabolism: 10, 19
- Lysine metabolism: 9, 14
- Propanoate metabolism: 9, 15
- Glutamate metabolism: 9, 12
- Alanine and aspartate metabolism: 8, 8
- Vitamin B2 metabolism: 8, 15
- Tyrosine metabolism: 7, 14
- Plant polysaccharide degradation: 7, 7
- Heme synthesis: 7, 2
- Squalene and cholesterol synthesis: 7, 14
- Vitamin B6 metabolism: 6, 8
- Sulfur metabolism: 6, 14
- Sphingolipid metabolism: 6, 10
- Drug metabolism: 6, 7
- Glutathione metabolism: 6, 8
- Urea cycle: 6, 6
- Glyoxylate and dicarboxylate metabolism: 5, 4
- Beta-alanine metabolism: 5, 11
- Fatty acid oxidation: 5, 10
- N-glycan degradation: 5, 8
- Citric acid cycle: 5, 8
- Nucleotide sugar metabolism: 5, 12
- O-glycan degradation: 5, 6
- Selenoamino acid metabolism: 5, 8
- Tryptophan metabolism: 4, 3
- Butanoate metabolism: 4, 5
- Nucleotide salvage pathway: 4, 9
- Ascorbate and aldarate metabolism: 4, 6
- Cholesterol metabolism: 4, 5
- Histidine metabolism: 4, 4
- Vitamin A metabolism: 4, 8
- Others: 4, 8
- Benzoate degradation: 3, 2
- Biotin metabolism: 3, 7
- Cyanoamino acid metabolism: 2, 3
- Aminobenzoate degradation: 2, 4
- Tropane, piperidine and pyridine alkaloid biosynthesis: 2, 1
- Atrazine degradation: 2, 4
- C5-branched dibasic acid metabolism: 2, 3
- Vitamin C metabolism: 2, 1
- Bile acid metabolism: 2, 5
- Geraniol degradation: 2, 4
- tRNA Charging: 2, 1
- Lipopolysaccharide biosynthesis: 2, 3
- Histone phosphorylation: 2, 4
- Limonene and pinene degradation: 2, 2
- Unassigned: 2, 8
- ROS detoxification: 2, 5
- Taurine and hypotaurine metabolism: 2, 2
- Carbon fixation pathways in prokaryotes: 1, 1
- Zeatin biosynthesis: 1, 1
- Caffeine metabolism: 1, 1
- Toluene degradation: 1, 1
- Nicotine degradation: 1, 1
- Tetrahydrobiopterin metabolism: 1, 1
- Xylene degradation: 1, 1
- Glycosphingolipid metabolism: 1, 2
- Biosynthesis of siderophore group nonribosomal peptides: 1, 2
- Primary amine metabolism: 1, 4
- Chloroalkane and chloroalkene degradation: 1, 1
- Oxidative phosphorylation: 1, 2
- Lipoate metabolism: 1, 2
- CoA catabolism: 1, 1
- Bile acid synthesis: 1, 5